Oscillatoria-nigro-viridis (paromita98/RECONSTRUCTION-OF-GENOME-SCALE-METABOLIC-MODEL): L-lysine biosynthesis I
Organism: an organism or community that the file does not name
8 reactions and 7 genes.

1. ATP:L-aspartate 4-phosphotransferase, EC 2.7.2.4
   ATP + L-Aspartate <=> ADP + 4-Phospho-L-aspartate  (cytosol)
   Genes: NC_019729_1_3693819_3695090

2. L-Aspartate-4-semialdehyde:NADP+ oxidoreductase (phosphorylating), EC 1.2.1.11
   Phosphate + NADP + L-Aspartate4-semialdehyde <=> H+ + NADPH + 4-Phospho-L-aspartate  (cytosol)
   Genes: NC_019729_1_6929589_6928600

3. L-Aspartate-4-semialdehyde hydro-lyase (adding pyruvate and cyclizing), EC 4.3.3.7, 4.2.1.52
   Pyruvate + L-Aspartate4-semialdehyde => H2O + H+ + (2S,4S)-4-Hydroxy-2,3,4,5-tetrahydrodipicolinate  (cytosol)
   Genes: NC_019729_1_6928451_6927633

4. 2,3,4,5-Tetrahydrodipicolinate:NAD+ oxidoreductase, EC 1.17.1.8, 1.3.1.26
   H+ + NADH + (2S,4S)-4-Hydroxy-2,3,4,5-tetrahydrodipicolinate => H2O + NAD + tetrahydrodipicolinate  (cytosol)
   Genes: NC_019729_1_6664772_6665578

5. 2,3,4,5-Tetrahydrodipicolinate:NADP+ oxidoreductase, EC 1.17.1.8, 1.3.1.26
   H+ + NADPH + (2S,4S)-4-Hydroxy-2,3,4,5-tetrahydrodipicolinate => H2O + NADP + tetrahydrodipicolinate  (cytosol)
   Genes: NC_019729_1_6664772_6665578

6. LL-2,6-Diaminoheptanedioate 2-epimerase, EC 5.1.1.7
   LL-2,6-Diaminopimelate <=> meso-2,6-Diaminopimelate  (cytosol)
   Genes: NC_019729_1_2544092_2544928

7. meso-2,6-diaminoheptanedioate carboxy-lyase (L-lysine-forming), EC 4.1.1.20
   H+ + meso-2,6-Diaminopimelate => CO2 + L-Lysine  (cytosol)
   Genes: NC_019729_1_3119275_3117956

8. N-Succinyl-L-2,6-diaminoheptanedioate:2-oxoglutarate amino-transferase, EC 2.6.1.17
   2-Oxoglutarate + N-Succinyl-L-2,6-diaminopimelate <=> L-Glutamate + N-Succinyl-L-2-amino-6-oxopimelate  (cytosol)
   Genes: NC_019729_1_7350237_7349026

Genes: NC_019729_1_3119275_3117956, NC_019729_1_3693819_3695090, NC_019729_1_6929589_6928600, NC_019729_1_6928451_6927633, NC_019729_1_2544092_2544928, NC_019729_1_6664772_6665578, NC_019729_1_7350237_7349026